Pathway: Carbon fixation in photosynthetic organisms - Wolbachia endosymbiont of Listronotus oregonensis
KEGG pathway welo00710
Organism: Wolbachia endosymbiont of Listronotus oregonensis (Prokaryotes > Bacteria > Alphaproteobacteria > Wolbachia)
The steps and any description are KEGG's general ones. This genome's genes are matched to them by orthology.
Class: Metabolism > Energy metabolism

[Reductive pentose phosphate cycle (Calvin cycle) (module M00165, partly present)]
Step 1: CO2 + D-Ribulose 1,5-bisphosphate => 3-Phospho-D-glycerate. Reaction R00024. No gene is listed for this step.
Step 2: 3-Phospho-D-glycerate => 3-Phospho-D-glyceroyl phosphate. ATP + 3-Phospho-D-glycerate <=> ADP + 3-Phospho-D-glyceroyl phosphate (R01512, EC 2.7.2.3). Catalysed by phosphoglycerate kinase: NMD99_06630.
Step 3: 3-Phospho-D-glyceroyl phosphate => D-Glyceraldehyde 3-phosphate. D-Glyceraldehyde 3-phosphate + Orthophosphate + NAD+ <=> 3-Phospho-D-glyceroyl phosphate + NADH + H+ (R01061, EC 1.2.1.12). Catalysed by glyceraldehyde 3-phosphate dehydrogenase (phosphorylating): NMD99_02585.
Step 4: D-Glyceraldehyde 3-phosphate <=> Glycerone phosphate (R01015, EC 5.3.1.1). Catalysed by triosephosphate isomerase (TIM): NMD99_00595.
Step 5: D-Glyceraldehyde 3-phosphate + Glycerone phosphate => D-Fructose 1,6-bisphosphate. D-Fructose 1,6-bisphosphate <=> Glycerone phosphate + D-Glyceraldehyde 3-phosphate (R01068, EC 4.1.2.13). Catalysed by fructose-bisphosphate aldolase, class I: NMD99_06765.
Step 6: D-Fructose 1,6-bisphosphate => D-Fructose 6-phosphate. Reaction R00762. No gene is listed for this step.
Step 7: D-Fructose 6-phosphate + D-Glyceraldehyde 3-phosphate <=> D-Erythrose 4-phosphate + D-Xylulose 5-phosphate (R01067, EC 2.2.1.1). Catalysed by transketolase: NMD99_00975.
Step 8: D-Erythrose 4-phosphate + Glycerone phosphate => Sedoheptulose 1,7-bisphosphate. Sedoheptulose 1,7-bisphosphate <=> Glycerone phosphate + D-Erythrose 4-phosphate (R01829, EC 4.1.2.13). Catalysed by fructose-bisphosphate aldolase, class I: NMD99_06765.
Step 9: From the product of step 7: D-Erythrose 4-phosphate + D-Fructose 6-phosphate => Sedoheptulose 7-phosphate + D-Glyceraldehyde 3-phosphate. Sedoheptulose 7-phosphate + D-Glyceraldehyde 3-phosphate <=> D-Erythrose 4-phosphate + D-Fructose 6-phosphate (R08575, EC 2.2.1.2). Catalysed by transaldolase: fsa (NMD99_00575).
Step 10: From the product of step 8: Sedoheptulose 1,7-bisphosphate => Sedoheptulose 7-phosphate. Reaction R01845. No gene is listed for this step.
Step 11: Sedoheptulose 7-phosphate + D-Glyceraldehyde 3-phosphate <=> D-Ribose 5-phosphate + D-Xylulose 5-phosphate (R01641, EC 2.2.1.1). Catalysed by transketolase: NMD99_00975.
Step 12: D-Ribose 5-phosphate => D-Ribulose 5-phosphate. Reaction R01056. No gene is listed for this step.
Step 13: From the product of step 11: D-Xylulose 5-phosphate => D-Ribulose 5-phosphate. D-Ribulose 5-phosphate <=> D-Xylulose 5-phosphate (R01529, EC 5.1.3.1). Catalysed by ribulose-phosphate 3-epimerase: rpe (NMD99_07420).
Step 14: D-Ribulose 5-phosphate => D-Ribulose 1,5-bisphosphate. Reaction R01523. No gene is listed for this step.

[Further reactions]
Oxaloacetate => (S)-Malate. (S)-Malate + NAD+ <=> Oxaloacetate + NADH + H+ (R00342, EC 1.1.1.37). Catalysed by malate dehydrogenase: mdh (NMD99_06325).
Pyruvate => Phosphoenolpyruvate. ATP + Pyruvate + Orthophosphate <=> AMP + Phosphoenolpyruvate + Diphosphate (R00206, EC 2.7.9.1). Catalysed by pyruvate, orthophosphate dikinase: ppdK (NMD99_06915).
